De Novo Triacylglycerol Biosynthesis TG(15:0/20:5(5Z,8Z,11Z,14Z,17Z)/20:1(11Z)) (SMP0151738)

Organism: Bos taurus
Category: Metabolite Pathway / Metabolic
Propagated by homology from SMP0017546

Summary
A triglyceride (TG, triacylglycerol, TAG, or triacylglyceride) is an ester derived from glycerol and three fatty acids. Triglycerides are the main constituents of body fat in humans and other animals, as well as vegetable fat. They are also present in the blood to enable the bidirectional transference of adipose fat and blood glucose from the liver, and are a major component of human skin oils. (Wikipedia) De novo biosynthesis of triglycerides is also known as the phosphatidic acid pathway, and it is mainly associated with the liver and adipose tissue. All membrane-localized enzymes are coloured dark green in the image. First, dihydroxyacetone phosphate (or glycerone phosphate) from glycolysis is used by the cytosolic enzyme glycerol-3-phosphate dehydrogenase [NAD(+)] to synthesize sn-glycerol 3-phosphate. Second, the mitochondrial outer membrane enzyme glycerol-3-phosphate acyltransferase esterifies an acyl-group to the sn-1 position of sn-glycerol 3-phosphate to form 1-acyl-sn-glycerol 3-phosphate (lysophosphatidic acid or LPA). The next three steps are localized to the endoplasmic reticulum membrane. The enzyme 1-acyl-sn-glycerol-3-phosphate acyltransferase converts LPA into phosphatidic acid (1,2-diacyl-sn-glycerol 3-phosphate) by esterifying an acyl-group to the sn-2 position of the glycerol backbone. Next, magnesium-dependent phosphatidate phosphatase catalyzes the conversion of phosphatidic acid into diacylglycerol. Last, the enzyme diacylglycerol O-acyltransferase synthesizes triacylglycerol from diacylglycerol and a fatty acyl-CoA.

Proteins
Glycerol-3-phosphate dehydrogenase [NAD(+)], cytoplasmic (GPD1, Q5EA88)

Metabolites
Coenzyme A; DG(15:0/20:5(5Z,8Z,11Z,14Z,17Z)/0:0); Dihydroxyacetone phosphate; Eicosapentaenoyl-CoA; Glycerol 3-phosphate; Gondoyl-CoA; Hydrogen Ion; LysoPA(15:0/0:0); NAD; NADH; PA(15:0/20:5(5Z,8Z,11Z,14Z,17Z)); Pentadecanoyl-CoA; Phosphate; TG(15:0/20:5(5Z,8Z,11Z,14Z,17Z)/20:1(11Z)); Water

Reactions among these elements
1. Dihydroxyacetone phosphate + NADH => Glycerol 3-phosphate + NAD; catalysed by Glycerol-3-phosphate dehydrogenase [NAD(+)], cytoplasmic (GPD1)
2. Pentadecanoyl-CoA + Glycerol 3-phosphate => Coenzyme A + LysoPA(15:0/0:0); catalysed by Glycerol-3-phosphate acyltransferase (GNPAT), glycerol-3-phosphate acyltransferase
3. LysoPA(15:0/0:0) + Eicosapentaenoyl-CoA => Coenzyme A + PA(15:0/20:5(5Z,8Z,11Z,14Z,17Z)); catalysed by 1-Acyl-sn-glycerol-3-phosphate acyltransferase (AGPAT1)
4. PA(15:0/20:5(5Z,8Z,11Z,14Z,17Z)) + Water => DG(15:0/20:5(5Z,8Z,11Z,14Z,17Z)/0:0) + Phosphate; catalysed by Phosphatidate phosphatase
5. DG(15:0/20:5(5Z,8Z,11Z,14Z,17Z)/0:0) + Gondoyl-CoA => TG(15:0/20:5(5Z,8Z,11Z,14Z,17Z)/20:1(11Z)) + Coenzyme A; catalysed by Diacylglycerol O-acyltransferase

References
PMID 16305752, PMID 16276094, PMID 11860120, PMID 19393038, PMID 11827942, PMID 12077321